One subsystem of B_fragilis_NCTC9343 (cumbof/muODE), a genome-scale metabolic model of an organism or community that the file does not name: 15 reactions and 3 genes.

1. ATP:2'-deoxy-5-hydroxymethylcytidine-5'-diphosphate phosphotransferase, EC 2.7.4.6
   ATP + 2'-Deoxy-5-hydroxymethylcytidine-5'-diphosphate ⇌ ADP + 2'-Deoxy-5-hydroxymethylcytidine-5'-triphosphate  (cytosol)
   Genes: NC_003228_3_3670
   KEGG R00139; MetaNetX MNXR106405

2. ATP:UDP phosphotransferase, EC 2.7.4.6
   ATP + UDP ⇌ ADP + UTP  (cytosol)
   Genes: NC_003228_3_3670
   KEGG R00156; MetaNetX MNXR101935

3. ATP:UMP phosphotransferase, EC 2.7.4.22, 2.7.4.14
   H+ + ATP + UMP ⇌ ADP + UDP  (cytosol)
   Genes: NC_003228_3_3475 or NC_003228_3_595
   KEGG R00158; MetaNetX MNXR105118

4. ATP:GDP phosphotransferase, EC 2.7.4.6
   ATP + GDP ⇌ ADP + GTP  (cytosol)
   Genes: NC_003228_3_3670
   KEGG R00330; MetaNetX MNXR96119

5. ATP:nucleoside-diphosphate phosphotransferase, EC 2.7.4.6
   ATP + NDP ⇌ ADP + NTP  (cytosol)
   Genes: NC_003228_3_3670
   KEGG R00331; MetaNetX MNXR106478

6. ATP:CMP phosphotransferase, EC 2.7.4.22, 2.7.4.14
   H+ + ATP + CMP → ADP + CDP  (cytosol)
   Genes: NC_003228_3_3475 or NC_003228_3_595
   KEGG R00512; MetaNetX MNXR97047

7. ATP:CDP phosphotransferase, EC 2.7.4.6
   ATP + CDP ⇌ ADP + CTP  (cytosol)
   Genes: NC_003228_3_3670
   KEGG R00570; MetaNetX MNXR101936

8. ATP:IDP phosphotransferase, EC 2.7.4.6
   ATP + IDP ⇌ ADP + ITP  (cytosol)
   Genes: NC_003228_3_3670
   KEGG R00722; MetaNetX MNXR101941

9. ATP:dADP phosphotransferase, EC 2.7.4.6
   ATP + dADP ⇌ ADP + dATP  (cytosol)
   Genes: NC_003228_3_3670
   KEGG R01137; MetaNetX MNXR101940

10. ATP:dCMP phosphotransferase, EC 2.7.4.22, 2.7.4.14
   H+ + ATP + dCMP ⇌ ADP + dCDP  (cytosol)
   Genes: NC_003228_3_3475 or NC_003228_3_595
   KEGG R01665; MetaNetX MNXR97053

11. ATP:dCDP phosphotransferase, EC 2.7.4.6
   ATP + dCDP ⇌ ADP + dCTP  (cytosol)
   Genes: NC_003228_3_3670
   KEGG R02326; MetaNetX MNXR101939

12. ATP:dGDP phosphotransferase, EC 2.7.4.6
   ATP + dGDP ⇌ ADP + dGTP  (cytosol)
   Genes: NC_003228_3_3670
   KEGG R01857; MetaNetX MNXR96118

13. ATP:dTDP phosphotransferase, EC 2.7.4.6
   ATP + dTDP ⇌ ADP + TTP  (cytosol)
   Genes: NC_003228_3_3670
   KEGG R02093; MetaNetX MNXR101937

14. ATP:dUDP phosphotransferase, EC 2.7.4.6
   ATP + dUDP ⇌ ADP + dUTP  (cytosol)
   Genes: NC_003228_3_3670
   KEGG R02331; MetaNetX MNXR101938

15. ATP:dIDP phosphotransferase, EC 2.7.4.6
   ATP + dIDP ⇌ ADP + dITP  (cytosol)
   Genes: NC_003228_3_3670
   KEGG R03530; MetaNetX MNXR101934

Genes: NC_003228_3_3670, NC_003228_3_3475, NC_003228_3_595

Subsystem: CMP phosphorylation